One subsystem of AGORA2 Yersinia enterocolitica subsp palearctica YE P1, a genome-scale metabolic model of Yersinia enterocolitica subsp palearctica YE P1, version 2.01: 23 reactions and 19 genes.

- 2 ATP + L-glutamine + H2O + Bicarbonate -> 2 ADP + Carbamoyl phosphate + L-glutamate + 2 H+ + phosphate in the cytosol. Carbamoyl-Phosphate Synthase (Glutamine-Hydrolysing) (EC 6.3.5.5), encoded by 1329363.3.3836_4.peg or 1329363.3.3837_1.peg.
- L-aspartate + Carbamoyl phosphate -> N-Carbamoyl-L-aspartate + H+ + phosphate in the cytosol. aspartate carbamoyltransferase (EC 2.1.3.2), encoded by 1329363.3.2629_5.peg.
- (S)-dihydroorotate + H2O <-> N-Carbamoyl-L-aspartate + H+ in the cytosol. Dihydroorotase (EC 3.5.2.3), encoded by 1329363.3.522_6.peg.
- ATP + L-glutamine + H2O + UTP -> ADP + CTP + L-glutamate + 2 H+ + phosphate in the cytosol. CTP Synthase (Glutamine) (EC 6.3.4.2), encoded by 1329363.3.3965_19.peg.
- (S)-dihydroorotate + Ubiquinone-8 -> Orotate + Ubiquinol-8 in the cytosol. dihydoorotic acid dehydrogenase (quinone8) (EC 1.3.5.2), encoded by 1329363.3.451_12.peg.
- Orotate + 5-Phospho-alpha-D-ribose 1-diphosphate -> Orotidine 5-phosphate + Diphosphate in the cytosol. Orotidine-5-phosphate pyrophosphate phosphoribosyltransferase (EC 2.4.2.10), encoded by 1329363.3.2874_13.peg.
- H+ + Orotidine 5-phosphate -> CO2 + UMP in the cytosol. Orotidine-5-Phosphate Decarboxylase (EC 4.1.1.23), encoded by 1329363.3.1060_14.peg.
- (S)-dihydroorotate + Menaquinone 8 -> Menaquinol 8 + Orotate in the cytosol. dihydroorotic acid (menaquinone-8) (EC 1.3.5.2), encoded by 1329363.3.451_12.peg.
- ATP + Uridine -> ADP + H+ + UMP in the cytosol. Uridine Kinase (ATP:Uridine) (EC 2.7.1.213, 2.7.1.48), encoded by YEP1_RS12890 or WP_005162352.1.
- Cytidine + dCTP -> CMP + dCDP + H+ in the cytosol. cytidine kinase (dCTP:Cytidine) (EC 2.7.1.48), encoded by YEP1_RS12890.
- Cytidine + dUTP -> CMP + dUDP + H+ in the cytosol. cytidine kinase (dUTP:Cytidine) (EC 2.7.1.48), encoded by YEP1_RS12890.
- Cytidine + dATP -> CMP + dADP + H+ in the cytosol. cytidine kinase (dATP:Cytidine) (EC 2.7.1.48), encoded by YEP1_RS12890.
- Cytidine + dGTP -> CMP + dGDP + H+ in the cytosol. cytidine kinase (dGTP:Cytidine) (EC 2.7.1.48), encoded by YEP1_RS12890.
- Cytidine + dTTP -> CMP + dTDP + H+ in the cytosol. cytidine kinase (dTTP:Cytidine) (EC 2.7.1.48), encoded by YEP1_RS12890.
- GTP + Uridine -> GDP + H+ + UMP in the cytosol. uridine kinase (GTP:Uridine) (EC 2.7.1.48), encoded by YEP1_RS12890 or WP_005162352.1.
- ITP(3-) + Uridine -> H+ + IDP(3-) + UMP in the cytosol. uridine kinase (ITP:Uridine) (EC 2.7.1.48), encoded by YEP1_RS12890 or WP_005162352.1.
- Uridine + UTP -> H+ + UDP + UMP in the cytosol. uridine kinase (UTP:Uridine) (EC 2.7.1.48), encoded by YEP1_RS12890.
- dCTP + Uridine -> dCDP + H+ + UMP in the cytosol. uridine kinase (dCTP:Uridine) (EC 2.7.1.48), encoded by YEP1_RS12890.
- dUTP + Uridine -> dUDP + H+ + UMP in the cytosol. uridine kinase (dUTP:Uridine) (EC 2.7.1.48), encoded by YEP1_RS12890.
- dATP + Uridine -> dADP + H+ + UMP in the cytosol. uridine kinase (dATP:Uridine) (EC 2.7.1.48), encoded by YEP1_RS12890.
- dGTP + Uridine -> dGDP + H+ + UMP in the cytosol. uridine kinase (dGTP:Uridine) (EC 2.7.1.48), encoded by YEP1_RS12890.
- dTTP + Uridine -> dTDP + H+ + UMP in the cytosol. uridine kinase (dTTP:Uridine) (EC 2.7.1.48), encoded by YEP1_RS12890.
- alpha-D-Ribose 5-phosphate + uracil <-> H2O + Pseudouridine 5-phosphate in the cytosol. yUMP synthetase (EC 4.2.1.70), encoded by (YEP1_RS03600 and YEP1_RS19590) or ((YEP1_RS13645 or YEP1_RS02690) and YEP1_RS15585 and YEP1_RS18045 and YEP1_RS19045 and YEP1_RS10495 and YEP1_RS17820).

Subsystem: Pyrimidine synthesis